guanine and guanosine salvage II in an organism or community that the file does not name
Subsystem of azospira_genomic (mishakula-group/community_sampling), a genome-scale metabolic model of an organism or community that the file does not name. It holds 6 reactions and 1 gene.
The model file names no subsystems; reactions are grouped by the subsystem or pathway that their identifiers have in BiGG, VMH, KEGG or MetaCyc, so a group may be only a fragment of its pathway.

- Adenine0 [oryzae_c] + PRPP0 [oryzae_c] + 0.01 oryzae_ADPT_oryzae_c lower bound [fraction_reaction] => PPi0 [oryzae_c] + H+0 [oryzae_c] + AMP0 [oryzae_c]. AMP:diphosphate phospho-D-ribosyltransferase (EC 2.4.2.7), encoded by oryzae_NC_016616_1_2863028_2863546. KEGG R00190; MetaNetX MNXR95482.
- PRPP0 [oryzae_c] + Mercaptopurine0 [oryzae_c] + 0.01 oryzae__6MPURPRT_oryzae_c upper bound [fraction_reaction] <=> PPi0 [oryzae_c] + 6-Thioinosine 5'-monophosphate0 [oryzae_c] + 0.01 oryzae__6MPURPRT_oryzae_c lower bound [fraction_reaction]. 6-thioinosine 5'-monophosphate:diphosphate phospho-D-ribosyltransferase (EC 2.4.2.8), no gene assigned. KEGG R08237; MetaNetX MNXR95099.
- PRPP0 [oryzae_c] + Thioguanine0 [oryzae_c] + 0.01 oryzae_TGUAPRT_oryzae_c upper bound [fraction_reaction] <=> PPi0 [oryzae_c] + 6-Thioguanosine monophosphate0 [oryzae_c] + 0.01 oryzae_TGUAPRT_oryzae_c lower bound [fraction_reaction]. 6-thioguanosine monophosphate:diphosphate phospho-D-ribosyltransferase (EC 2.4.2.8), no gene assigned. KEGG R08245; MetaNetX MNXR104799.
- PRPP0 [oryzae_c] + HYXN0 [oryzae_c] + 0.01 oryzae_HXPRT_oryzae_c lower bound [fraction_reaction] => PPi0 [oryzae_c] + H+0 [oryzae_c] + IMP0 [oryzae_c]. IMP:diphosphate phospho-D-ribosyltransferase (EC 2.4.2.8), no gene assigned. KEGG R01132; MetaNetX MNXR100752.
- PRPP0 [oryzae_c] + Guanine0 [oryzae_c] + 0.01 oryzae_GPAR_oryzae_c lower bound [fraction_reaction] => PPi0 [oryzae_c] + H+0 [oryzae_c] + GMP0 [oryzae_c]. GMP:diphosphate 5-phospho-alpha-D-ribosyltransferase (EC 2.4.2.7), encoded by oryzae_NC_016616_1_2863028_2863546. KEGG R01229; MetaNetX MNXR100409.
- PRPP0 [oryzae_c] + XAN0 [oryzae_c] + 0.01 oryzae_XPPT_oryzae_c lower bound [fraction_reaction] => PPi0 [oryzae_c] + H+0 [oryzae_c] + XMP0 [oryzae_c]. XMP:pyrophosphate phosphoribosyltransferase (EC 2.4.2.8), no gene assigned. KEGG R02142; MetaNetX MNXR105243.